Thiamin biosynthesis in Streptomyces coelicolor A3(2)
Subsystem of Streptomyces coelicolor A3(2) SEED model (ModelSEED/ProjectNotebooks), a genome-scale metabolic model of Streptomyces coelicolor A3(2). It holds 6 reactions and 5 genes.

1. glycine oxidase (rxn07295), EC 1.4.3.19
   Glycine → 3 H+ + Iminoglycine  (cytosol)
   Genes: peg.2073

2. 4-amino-5-hydroxymethyl-2-methylpyrimidine synthetase (rxn09997)
   H2O + AIR ⇌ 0.5 O2 + Phosphate + 2 H+ + Glycolaldehyde + Toxopyrimidine  (cytosol)
   Genes: peg.3885

3. ATP:4-amino-5-hydroxymethyl-2-methylpyrimidine 5-phosphotransferase (rxn02484), EC 2.7.1.49
   ATP + Toxopyrimidine ⇌ ADP + 4-Amino-5-phosphomethyl-2-methylpyrimidine  (cytosol)
   Genes: peg.5516

4. ATP:4-amino-2-methyl-5-phosphomethylpyrimidine phosphotransferase (rxn03108), EC 2.7.4.7
   ATP + 4-Amino-5-phosphomethyl-2-methylpyrimidine ⇌ ADP + 4-Amino-2-methyl-5-diphosphomethylpyrimidine  (cytosol)
   Genes: peg.5516

5. 2-Methyl-4-amino-5-hydroxymethylpyrimidine-diphosphate:4-methyl-5- (rxn02305), EC 2.5.1.3
   H+ + 4-Methyl-5--2-phosphoethyl-thiazole + 4-Amino-2-methyl-5-diphosphomethylpyrimidine ⇌ PPi + Thiamine phosphate  (cytosol)
   Genes: peg.2070

6. ATP:thiamin-phosphate phosphotransferase (rxn00438), EC 2.7.4.16
   ATP + Thiamine phosphate ⇌ ADP + TPP  (cytosol)
   Genes: peg.5515

Genes: peg.2073, peg.3885, peg.5516, peg.5515, peg.2070